# Phospholipid Biosynthesis CL(19:0cycw7/16:1(9Z)/16:1(9Z)/14:0) (SMP0121704, PW123012)

Organism: Pseudomonas aeruginosa
Category: Metabolite Pathway / Metabolic
Propagated by homology from SMP0001393

## Description
Phospholipids are membrane components in P. aeruginosa. All phospholipids contain sn-glycerol-3-phosphate esterified with fatty acids at the sn-1 and sn-2 positions. The reaction starts from a glycerone phosphate (dihydroxyacetone phosphate) produced in glycolysis. The glycerone phosphate is transformed into an sn-glycerol 3-phosphate (glycerol 3 phosphate) by NADPH-driven glycerol-3-phosphate dehydrogenase. sn-Glycerol 3-phosphate is transformed to a 1-acyl-sn-glycerol 3-phosphate (lysophosphatidic acid). This can be achieved by an sn-glycerol-3-phosphate acyltransferase that interacts either with a long-chain acyl-CoA or with an acyl-[acp]. The 1-acyl-sn-glycerol 3-phosphate is transformed into a 1,2-diacyl-sn-glycerol 3-phosphate (phosphatidic acid) through a 1-acylglycerol-3-phosphate O-acyltransferase. This compound is then converted into a CPD-diacylglycerol through a CTP phosphatidate cytididyltransferase. CPD-diacylglycerol can be transformed either into an L-1-phosphatidylserine or an L-1-phosphatidylglycerol-phosphate through a phosphatidylserine synthase or a phosphatidylglycerophosphate synthase, respectively. The L-1-phosphatidylserine transforms into L-1-phosphatidylethanolamine through a phosphatidylserine decarboxylase. On the other hand, L-1-phosphatidylglycerol-phosphate gets transformed into an L-1-phosphatidyl-glycerol through a phosphatidylglycerophosphatase. These 2 products combine to produce a cardiolipin and an ethanolamine. The L-1 phosphatidyl-glycerol can also interact with cardiolipin synthase resulting in a glycerol and a cardiolipin.

## Reactions
1. Dihydroxyacetone phosphate + Hydrogen Ion + NADPH => NADP + Glycerol 3-phosphate; catalyst: glycerol-3-phosphate dehydrogenase (aerobic); EC 1.1.1.94
2. CDP-DG(16:1(9Z)/14:0) + Glycerol 3-phosphate => Cytidine monophosphate + PGP(16:1(9Z)/14:0) + Hydrogen Ion; EC 2.7.8.5
3. PGP(16:1(9Z)/14:0) + Water => PG(16:1(9Z)/14:0) + Phosphate; catalyst: phosphatidylglycerophosphatase
4. PG(16:1(9Z)/14:0) + PG(19:0cycw7/16:1(9Z)) => Glycerol + CL(19:0cycw7/16:1(9Z)/16:1(9Z)/14:0); catalyst: cardiolipin synthase (clsA); EC 2.7.8.-
5. acyl-[acp] + Glycerol 3-phosphate => a holo-[acyl-carrier protein] + LPA(19:0cycw7/0:0); catalyst: Glycerol-3-phosphate acyltransferase (plsB); EC 2.3.1.15
6. LPA(19:0cycw7/0:0) + Palmitoleyl-CoA => Coenzyme A + PA(19:0cycw7/16:1(9Z))
7. Cytidine triphosphate + Hydrogen Ion + PA(19:0cycw7/16:1(9Z)) => CDP-DG(19:0cycw7/16:1(9Z)) + Pyrophosphate
8. CDP-DG(19:0cycw7/16:1(9Z)) + L-Serine => Cytidine monophosphate + PS(19:0cycw7/16:1(9Z)) + Hydrogen Ion
9. PS(19:0cycw7/16:1(9Z)) + Hydrogen Ion => Carbon dioxide + PE(19:0cycw7/16:1(9Z)); catalyst: Phosphatidylserine decarboxylase proenzyme (psd)
10. PG(16:1(9Z)/14:0) + PE(19:0cycw7/16:1(9Z)) => Ethanolamine + CL(19:0cycw7/16:1(9Z)/16:1(9Z)/14:0)
11. LPA(19:0cycw7/0:0) + acyl-[acp] => a holo-[acyl-carrier protein] + PA(19:0cycw7/16:1(9Z)); EC 2.3.1.51
12. 11,12-Methyleneoctadecanoyl-CoA + Glycerol 3-phosphate => Coenzyme A + LPA(19:0cycw7/0:0); catalyst: Glycerol-3-phosphate acyltransferase (plsB)

## Linked pathways
Glycolysis and Pyruvate Dehydrogenase (SMP0000807) via Dihydroxyacetone phosphate

## Proteins
Cardiolipin synthase A (clsA, B7V5T6); acyl-[acp]; Phosphatidylserine decarboxylase proenzyme (psd, A6VD70); Glycerol-3-phosphate acyltransferase (plsB, B7V2U0)

## Metabolites
11,12-Methyleneoctadecanoyl-CoA; CDP-DG(16:1(9Z)/14:0); CDP-DG(19:0cycw7/16:1(9Z)); CL(19:0cycw7/16:1(9Z)/16:1(9Z)/14:0); Carbon dioxide; Coenzyme A; Cytidine monophosphate; Cytidine triphosphate; Dihydroxyacetone phosphate; Ethanolamine; Glycerol; Glycerol 3-phosphate; Hydrogen Ion; L-Serine; LPA(19:0cycw7/0:0); NADP; NADPH; PA(19:0cycw7/16:1(9Z)); PE(19:0cycw7/16:1(9Z)); PG(16:1(9Z)/14:0); PG(19:0cycw7/16:1(9Z)); PGP(16:1(9Z)/14:0); PS(19:0cycw7/16:1(9Z)); Palmitoleyl-CoA; Phosphate; Pyrophosphate; Water; a holo-[acyl-carrier protein]

## References
PMID 17038190, PMID 28767643, PMID 8654980, PMID 10984043, PMID 19047519